One subsystem of G2M07 (sirno/niche_expansion_data), a genome-scale metabolic model of an organism or community that the file does not name: 8 reactions and 2 genes.
The model file names no subsystems; reactions are grouped by the subsystem or pathway that their identifiers have in BiGG, VMH, KEGG or MetaCyc, so a group may be only a fragment of its pathway.

1. Dihydroxy acid dehydratase  2 3 dihydroxy 3 methylpentanoate
   (R)-2,3-Dihydroxy-3-methylpentanoate -> H2O + R 2 Oxo 3 methylpentanoate  (cytosol)

2. Isoleucine dehydrogenase, EC 1.4.1.20, 1.4.1.9
   H2O + L-Isoleucine + NAD+ <-> H+ + NADH + Ammonium + R 2 Oxo 3 methylpentanoate  (cytosol)
   Genes: SEED_fig_6666666_304741_peg_891

3. L methionine R oxide reductase  trdrd
   Reduced thioredoxin + L methionine R oxide -> H2O + L-Methionine + Oxidized thioredoxin  (cytosol)

4. L methionine S oxide reductase  trdrd, EC 1.8.4.13, 1.8.4.14
   Reduced thioredoxin + L Methionine S oxide -> H2O + L-Methionine + Oxidized thioredoxin  (cytosol)

5. Phosphoribosyl AMP cyclohydrolase, EC 3.5.4.19
   H+ + H2O + 1-(5-Phosphoribosyl)-AMP -> 1-(5-Phosphoribosyl)-5-[(5-phosphoribosylamino)methylideneamino]imidazole-4-carboxamide  (cytosol)
   Genes: SEED_fig_6666666_304741_peg_3113

6. Sulfinoalanine decarboxylase, EC 4.1.1.15, 4.1.1.29
   L-Cysteate -> CO2 + Taurine  (cytosol)

7. O succinylhomoserine lyase  methanethiol, EC 4.2.99.9
   O-Succinyl-L-homoserine + Methanethiol -> H+ + L-Methionine + Succinate  (cytosol)

8. 2 keto 4 methylthiobutyrate transamination
   L-Aspartate + 2-keto-4-methylthiobutyrate -> L-Methionine + Oxaloacetate  (cytosol)

Genes: SEED_fig_6666666_304741_peg_891, SEED_fig_6666666_304741_peg_3113

Subsystem: Amino acids and related molecules